Path2Models BMID000000140583: D-Glutamine and D-glutamate metabolism
Organism: Burkholderia mallei (strain SAVP1)
6 reactions and 19 genes.
The model assigns no subsystems; reactions are grouped by the KEGG pathway of their KEGG reaction, so a group may be only a fragment of its pathway. Arrows are two-way because the pipeline did not curate directions.

1. UDP-N-acetylmuramoyl-L-alanine:D-glutamate ligase(ADP-forming), EC 6.3.2.9
   H(+) + ADP + phosphate + UDP-N-acetylmuramoyl-L-alanyl-D-glutamate(4-) <-> UDP-N-acetylmuramoyl-L-alaninate(3-) + ATP + D-glutamate  (intracellular)
   Genes: BMASAVP1_A0474 or MetaCyc_GHFL_475_MONOMER

2. glutamate racemase, EC 5.1.1.3
   L-glutamate <-> D-glutamate  (intracellular)
   Genes: BMASAVP1_0796 or MetaCyc_GHFL_4327_MONOMER

3. UDP-N-acetylmuramate:L-alanine ligase (ADP-forming), EC 6.3.2.8
   H(+) + UDP-N-acetylmuramoyl-L-alaninate(3-) + ADP + phosphate <-> ATP + L-alanine zwitterion + UDP-N-acetyl-alpha-D-muramate  (intracellular)
   Genes: BMASAVP1_A0471 or MetaCyc_GHFL_472_MONOMER

4. L-Glutamine amidohydrolase, EC 1.4.1.13, 1.4.7.1, 3.5.1.2, 3.5.1.38, 4.3.3.6, 6.3.5.4, 6.3.5.5
   H2O + L-glutamine zwitterion <-> NH4(+) + L-glutamate  (intracellular)
   Genes: BMASAVP1_A2253 or BMASAVP1_A2355 or MetaCyc_GHFL_1650_MONOMER or MetaCyc_GHFL_2711_MONOMER or MetaCyc_GHFL_1282_MONOMER or MetaCyc_GHFL_1284_MONOMER or MetaCyc_GHFL_3215_MONOMER or MetaCyc_GHFL_3216_MONOMER or MetaCyc_GHFL_4467_MONOMER

5. L-glutamate:NAD+ oxidoreductase (deaminating), EC 1.4.1.2, 1.4.1.3, 1.4.1.4
   H2O + NAD(+) + L-glutamate <-> H(+) + NADH(2-) + NH4(+) + 2-oxoglutarate  (intracellular)
   Genes: BMASAVP1_A0353 or BMASAVP1_A3216 or BMASAVP1_A3217

6. L-Glutamate:NADP+ oxidoreductase (deaminating), EC 1.4.1.13, 1.4.1.2, 1.4.1.3, 1.4.1.4
   H2O + NADP(+) + L-glutamate <-> H(+) + NH4(+) + 2-oxoglutarate + NADPH  (intracellular)
   Genes: BMASAVP1_A0353 or BMASAVP1_A3216 or BMASAVP1_A3217 or MetaCyc_GHFL_3215_MONOMER or MetaCyc_GHFL_3216_MONOMER or MetaCyc_GHFL_354_MONOMER